universe_gramneg (cdanielmachado/carveme), a genome-scale metabolic model of an organism or community that the file does not name: subsystems with one or two reactions
The model file names no subsystems; reactions are grouped by the subsystem or pathway that their identifiers have in BiGG, VMH, KEGG or MetaCyc, so a group may be only a fragment of its pathway.

Alternate Carbon
- H+ + L-Lactaldehyde + NADPH <-> 1,3-Propanediol + NADP+ in the cytosol. 1,3-propanediol dehydrogenase, no gene assigned.
- D-Mannose <-> D-Glucose in the cytosol. Manose epimerase, no gene assigned.

2PG transport
- D-Glycerate 2-phosphate [extracellular space] + H+ [extracellular space] -> D-Glycerate 2-phosphate [cytosol] + H+ [cytosol]. D Glycerate 2 phosphate transport inout via proton symport, no gene assigned.

Complex Alcohol Metabolism
- (S)-3-Methyl-2-oxopentanoate + H+ -> 2 methylbutyraldehyde + CO2 in the cytosol. 3 Methyl 2 oxopentanoate decarboxylase (EC 4.1.1.72), no gene assigned.

Benzoate degradation
- CoA + 3-Oxoadipyl-CoA -> Acetyl-CoA + Succinyl-CoA in the cytosol. 3-oxoadipyl-CoA thiolase (EC 2.3.1.16, 2.3.1.174), no gene assigned.

3PG transport
- 3-Phospho-D-glycerate [extracellular space] + H+ [extracellular space] -> 3-Phospho-D-glycerate [cytosol] + H+ [cytosol]. 3 Phospho D glycerate transport inout via proton symport, no gene assigned.

Urea cycle and metabolism of amino groups
- 4-Aminobutanal + H2O + NADP+ <-> 4-Aminobutanoate + 2 H+ + NADPH in the cytosol. 4-Aminobutyraldehyde:NAD+ oxidoreductase (EC 1.2.1.3), no gene assigned.

Cofactor and Prosthetic Group Biosynthesis, Thiamine Metabolism
- 4-Hydroxy-benzyl alcohol + NAD+ <-> 4-Hydroxybenzaldehyde + H+ + NADH in the cytosol. 4 hydroxy benzyl alcohol dehydrogenase, no gene assigned.

PHB byosynthesis
- Acetoacetyl-CoA + H+ + NADPH <-> (R)-3-Hydroxybutyryl-CoA + NADP+ in the cytosol. Acetoacetyl CoA reductase (EC 1.1.1.36), no gene assigned.

Diffusion
- Acetone [cytosol] -> Acetone [extracellular space]. ACEt, no gene assigned.
- Bicarbonate [extracellular space] <-> Bicarbonate [cytosol]. HCO3t, no gene assigned.

Aminosugars metabolism
- N-Acetyl-D-glucosamine 6-phosphate <-> N-Acetyl-D-glucosamine 1-phosphate in the cytosol. Phosphoacetylglucosamine mutase (EC 5.4.2.3), no gene assigned.

Glycolysis/Gluconeogensis/Butanoate metabolism
- H+ + Pyruvate + Thiamine diphosphate -> 2-(alpha-Hydroxyethyl)thiamine diphosphate + CO2 in the cytosol. Acetolactate synthase (step 1), no gene assigned.

Vitamins & Cofactor Biosynthesis
- Acyl carrier protein + H2O -> Apoprotein + H+ + Pantetheine 4'-phosphate in the cytosol. [acyl-carrier-protein] phosphodiesterase (EC 3.1.4.14), no gene assigned.
- Adenosyl cobinamide + H2O <-> Adenosyl-cobyric acid + 1-Aminopropan-2-ol in the cytosol. MNXR85327 (EC 3.5.1.90), no gene assigned.

Alternate Carbon, Butanediol Metabolism
- R Acetoin + CoA + NAD+ -> Acetaldehyde + Acetyl-CoA + H+ + NADH in the cytosol. Acetoin dehydrogenase, no gene assigned.

Pyruvate Met
- Acetyl phosphate + H2O -> Acetate + H+ + Phosphate in the cytosol. Acylphosphatase (2) (EC 3.6.1.7), no gene assigned.

Purine synthesis
- Adenosine + GTP -> AMP + GDP + H+ in the cytosol. Adenosine kinase, no gene assigned.
- Adenosine + DGTP -> AMP + DGDP + H+ in the cytosol. Adenosine kinase, no gene assigned.

aminophosphonate metabolism
- 2-Aminoethylphosphonate + Pyruvate -> Phosphonoacetaldehyde + L-Alanine + H+ in the cytosol. 2 aminoethylphosphonate pyruvate transaminase (EC 2.6.1.37), no gene assigned.
- Phosphonoacetaldehyde + H2O -> Acetaldehyde + Phosphate in the cytosol. Phosphonoacetaldehyde hydrolase (EC 3.11.1.1), no gene assigned.

Amino acid metabolism: Cysteine and Methionine metabolism
- O Acetyl L homoserine + Hydrogen sulfide -> Acetate + L-Homocysteine + H+ in the cytosol. O-aceytlhomoserine thiol lyase, no gene assigned.

IMP Biosynthesis
- 5-amino-1-(5-phospho-D-ribosyl)imidazole + CO2 <-> 5-amino-1-(5-phospho-D-ribosyl)imidazole-4-carboxylate + H+ in the cytosol. Phosphoribosylaminoimidazole carboxylase (EC 4.1.1.21), no gene assigned.

Arabinogalactan biosynthesis
- D Arabinose + H+ + NADPH -> Arabl D c + NADP+ in the cytosol. ALDR, no gene assigned.
- Arabl D c + NAD+ -> H+ + NADH + D-Xylulose in the cytosol. AL4D, no gene assigned.

Ubiquinone Biosynthesis
- 2-Demethylmenaquinone 8 + S-Adenosyl-L-methionine + H+ -> S-Adenosyl-L-homocysteine + Menaquinol 8 in the cytosol. S-adenosylmethione:2-demthylmenaquinone methyltransferase (menaquinone 8), no gene assigned.

beta-Alanine metabolism
- L-Carnosine + H2O -> Beta-Alanine + L-Histidine in the cytosol. Nalpha-(beta-alanyl)-L-histidine hydrolase IR, no gene assigned.
- Beta-Alanine + Pyruvate <-> L-Alanine + Malonate semialdehyde in the cytosol. B alanine pyruvate aminotransferase (EC 2.6.1.18), no gene assigned.

Cofactor and Prosthetic Group Biosynthesis, Pantothenate and CoA Biosynthesis
- ATP + H+ + Pantetheine 4'-phosphate -> Dephospho-CoA + Diphosphate in the cytosol. ATP:pantetheine-4'-phosphate adenylyltransferase (EC 2.7.7.3), no gene assigned.

Methionine Salvage
- 2,3-diketo-5-methylthio-1-phosphopentane + H2O -> 1,2-Dihydroxy-5-(methylthio)pent-1-en-3-one + Phosphate in the cytosol. Enolase-phosphatase E1 (EC 3.1.3.77), no gene assigned.
- 1,2-Dihydroxy-5-(methylthio)pent-1-en-3-one + O2 -> 2-keto-4-methylthiobutyrate + Formate + 2 H+ in the cytosol. 1;2-dihydroxy-3-keto-5-methylthiopentene dioxygenase (EC 1.13.11.54), no gene assigned.

Urea cycle/amino group metabolism
- L-Arginine + H2O -> Ornithine + Urea in the cytosol. Arginase (EC 3.5.3.1), no gene assigned.

ARG transport
- L-Arginine [extracellular space] + Ornithine [cytosol] <-> L-Arginine [cytosol] + Ornithine [extracellular space]. Arginine/ornithine antiporter, no gene assigned.

ROS Detoxification
- 2 Hydrogen peroxide -> 2 H2O + O2 in the cytosol. Catalase (EC 1.11.1.21, 1.11.1.6), no gene assigned.
- 2 H+ + 2 Superoxide anion -> Hydrogen peroxide + O2 in the cytosol. Superoxide dismutase (EC 1.15.1.1), no gene assigned.

Glycerolipid Synthesis
- CDP-Diacylglycerol Hp specific + H2O -> CMP + 2 H+ + Phosphatidic acid Hp specific in the cytosol. CDAPPA HP (EC 3.6.1.26), no gene assigned.
- CTP + H+ + Phosphatidic acid Hp specific <-> CDP-Diacylglycerol Hp specific + Diphosphate in the cytosol. DASYN HP (EC 2.7.7.41), no gene assigned.

Other function
- Choline + FAD -> Betaine aldehyde + FADH2 in the cytosol. Choline dehydrogenase  FAD dependent (EC 1.1.99.1), no gene assigned.

Carbon metabolism
- Carbon monoxide + 2 Oxidized ferredoxin + H2O <-> CO2 + 2 Reduced ferredoxin + 2 H+ in the cytosol. MNXR26399, no gene assigned.

Sulfite metabolism
- Hydrogen cyanide + Thiosulfate -> H+ + Sulfite + Thiocyanate in the cytosol. Cyanide sulfurtransferase (EC 2.8.1.1), no gene assigned.
- Mercaptopyruvate + Sulfite -> Pyruvate + Thiosulfate in the cytosol. 3-Mercaptopyruvate:Cyanide Sulfurtransferase, no gene assigned.

Fatty acid biosynthesis
- 2 H+ + 2 NADPH + 2 O2 + Phosphatidylethanolamine (dihexadecanoyl, n-C16:0) -> 4 H2O + 2 NADP+ + Phosphatidylethanolamine (dihexadec-9enoyl, n-C16:1) in the cytosol. PE160 desaturase  pe C160  pe C161d9, no gene assigned.
- 2 H+ + 2 NADPH + 2 O2 + Phosphatidylglycerol (dihexadecanoyl, n-C16:0) -> 4 H2O + 2 NADP+ + Phosphatidylglycerol (dihexadec-9-enoyl, n-C16:1) in the cytosol. PG160 desaturase  pg C160  pg C161d9, no gene assigned.

UTP/CTP de novo Synthesis
- (S)-Dihydroorotate + Menaquinone 6 -> Menaquinol 6 + Orotate in the cytosol. DHORD3 (EC 1.3.3.1), no gene assigned.

Pyrimidine Biosynthesis
- NADH + Orotate + H+ -> (S)-Dihydroorotate + NAD+ in the cytosol. Dihydoorotic acid dehydrogenase (EC 1.3.1.14), no gene assigned.

Phenylacetyl-CoA pathway
- 1,2-Dihydroxy-1,2-dihydrophenylacetyl-CoA + CoA + 2 H2O -> (3S)-3-Hydroxyadipyl-CoA + Acetyl-CoA + Hydrogen + H+ in the cytosol. 1,2-Dihydroxy-1,2-dihydrophenylacetyl-CoA Hydratase/Isomerase/Ketothiolase complex, no gene assigned.
- (3S)-3-Hydroxyadipyl-CoA -> Hydrogen + 3-Oxoadipyl-CoA in the cytosol. 3-hydroxyadipyl-CoA dehydrogenase, no gene assigned.

Pyrimidine metabolism (De novo)
- N-Carbamoyl-L-aspartate + H+ <-> (S)-Dihydroorotate + H2O in the cytosol. DHR_1, no gene assigned.

Inositol Metabolism
- D-2,3-Diketo 4-deoxy-epi-inositol + H2O -> 2-Deoxy-5-keto-D-gluconic acid + H+ in the cytosol. D-2,3-Diketo 4-deoxy-epi-inositol dehydratase (EC 3.7.1), no gene assigned.
- CoA + Malonate semialdehyde + NAD+ -> Acetyl-CoA + CO2 + NADH in the cytosol. Methylmalonate-semialdehyde dehydrogenase (malonic semialdehyde) (EC 1.2.1.18, 1.2.1.27), no gene assigned.

Beta oxidation of unsaturated fatty acids
- CoA + FAD + H2O + NAD+ + Octadecenoyl-CoA (n-C18:1CoA) -> Acetyl-CoA + FADH2 + H+ + Hexadecenoyl-CoA (n-C16:1CoA) + NADH in the cytosol. FAD_14, no gene assigned.

Formaldehyde Metabolism
- 2 Formaldehyde + H2O -> Formate + H+ + Methanol in the cytosol. Formaldehyde dismutase, no gene assigned.

Methane metabolism
- Formate + NAD+ -> CO2 + NADH in the cytosol. Formate dehydrogenase (EC 1.2.1.2), no gene assigned.

Photosynthesis
- 2 Reduced ferredoxin + H+ + NADP+ <-> 2 Oxidized ferredoxin + NADPH in the cytosol. Ferredoxin---NADP+ reductase (EC 1.18.1.2), no gene assigned.
- H+ + NADPH + 0.5 O2 -> H2O + NADP+ in the cytosol. Mehler reaction (EC 1.6.3.2), no gene assigned.

Cholesterol metabolism
- Farnesyl diphosphate + Isopentenyl diphosphate -> Geranylgeranyl diphosphate + Diphosphate in the cytosol. Farnesyltranstransferase (EC 2.5.1.29), no gene assigned.
- Acetoacetyl-CoA + Acetyl-CoA + H2O -> CoA + H+ + Hydroxymethylglutaryl CoA in the cytosol. Hydroxymethylglutaryl CoA synthase (EC 2.3.3.10), no gene assigned.

Putative Transporters
- D-Glucarate [extracellular space] + H+ [extracellular space] -> D-Glucarate [cytosol] + H+ [cytosol]. D-glucarate transport via proton symport, reversible, no gene assigned.
- 4-Aminobutanoate [cytosol] + L-Glutamate [extracellular space] <-> 4-Aminobutanoate [extracellular space] + L-Glutamate [cytosol]. 4-aminobutyrate/glutamate antiport, no gene assigned.

Glucan Metabolism
- Beta-1,3/1,4-glucan (Barley, n=4, Glc beta1->3,4 Glc) + 3 H2O -> 4 D-Glucose in the cytosol. Glucan hydrolysis by beta-1,4- and beta-1,3 glucosidase, no gene assigned.
- Beta-1,3/1,4-glucan (Barley, n=6, Glc beta1->3,4 Glc) + 5 H2O -> 6 D-Glucose in the cytosol. Glucan hydrolysis by beta-1,4- and beta-1,3 glucosidase, no gene assigned.

Amino acid metabolism: Alanine, Aspartate and Glutamate metabolism
- 2-Oxoglutarate + 2 Reduced ferredoxin + L-Glutamine + 2 H+ -> 2 Oxidized ferredoxin + 2 L-Glutamate in the cytosol. Glutamate synthase (ferredoxin), no gene assigned.

DGLU transport
- D-Glutamate [extracellular space] + H+ [extracellular space] -> D-Glutamate [cytosol] + H+ [cytosol]. D glutamate transport in via proton symport, no gene assigned.

Photorespiration/Glyoxylate Degredation
- Glyoxylate + H+ + NADH + Ammonium -> Glycine + H2O + NAD+ in the cytosol. Gylcine dehydrogenase (deamidating), no gene assigned.
- H+ + Oxalate -> CO2 + Formate in the cytosol. Oxalate decarboxylase (EC 4.1.1.2), no gene assigned.

Calvin cycle/Pentose phosphate pathway
- (R)-S-Lactoylglutathione <-> Reduced glutathione + Methylglyoxal in the cytosol. Glyoxalase I; Ni-dependent (EC 4.4.1.5), no gene assigned.
- D-Fructose 6-phosphate + Phosphate -> Acetyl phosphate + D-Erythrose 4-phosphate + H2O in the cytosol. Phosphoketolase (fructose-6-phosphate utilizing), no gene assigned.

Hydrogen production
- H+ + NADPH <-> Hydrogen + NADP+ in the cytosol. Bidirectional [NiFe] Hydrogenase (EC 1.12.1.3, 1.12.1.5), no gene assigned.

Teichoic acid biosynthesis
- All trans Hexaprenyl diphosphate + Isopentenyl diphosphate -> All-trans-Heptaprenyl diphosphate + Diphosphate in the cytosol. Trans-hexaprenyltranstransferase (EC 2.5.1.-), no gene assigned.

Heme Degradation
- 5 H+ + 3 NADPH + 3 O2 + Protoheme -> Biliverdin cytosol + Carbon monoxide + Fe2+ + 3 H2O + 3 NADP+ in the cytosol. Heme oxygenase 1 (EC 1.14.99.3), no gene assigned.

Citrate cycle (TCA cycle)
- Isocitrate + NAD+ <-> 2-Oxoglutarate + CO2 + NADH in the cytosol. Isocitrate dehydrogenase (NAD) (EC 1.1.1.286, 1.1.1.41), no gene assigned.

ICIT transport
- H+ [extracellular space] + Isocitrate [extracellular space] -> H+ [cytosol] + Isocitrate [cytosol]. Isocitrate transport inout via proton symport, no gene assigned.

Fatty acid elongation
- Acetyl-CoA + 20 H+ + 7 Malonyl CoA + 14 NADPH -> 7 CO2 + 8 CoA + 6 H2O + Hexadecanoate (n-C16:0) + 14 NADP+ in the cytosol. B-ketoacyl synthetase (palmitate, n-C16:0) (EC 2.3.1.41, 2.3.1.85), no gene assigned.

L-alpha-aminoadipic acid (L-AAA) biosynthesis
- 2-Oxoglutarate + L-Lysine <-> L 2 Aminoadipate 6 semialdehyde + L-Glutamate in the cytosol. R00457, no gene assigned.

Laminarine Metabolism
- H2O + Laminaribiose -> 2 D-Glucose in the cytosol. Laminaribiase, no gene assigned.

Cofactor and Prosthetic Group Biosynthesis, Terpenoid backbone biosynthesis
- 2-C-methyl-D-erythritol 4-phosphate + CTP + H+ -> 4-(cytidine 5'-diphospho)-2-C-methyl-D-erythritol + Diphosphate in the cytosol. 2-C-methyl-D-erythritol 4-phosphate cytidylyltransferase, no gene assigned.

Mannitol Metabolism
- D-Mannitol + NAD+ -> D-Fructose + H+ + NADH in the cytosol. Mannitol dehydrogenase (fructose) (EC 1.1.1.11, 1.1.1.67), no gene assigned.
- D-Mannitol + NAD+ <-> H+ + D-Mannose + NADH in the cytosol. Mannitol dehydrogenase (EC 1.1.1.255), no gene assigned.

Cofactor biosynthesis: Folate biosynthesis
- 2 H+ + 5,10-Methylenetetrahydrofolate + NADPH -> 5-Methyltetrahydrofolate + NADP+ in the cytosol. 5, 10 methylenetetrahydrofolate reductase NADPH (EC 1.5.1.20), no gene assigned.

Other
- H+ + Ammonia <-> Ammonium in the cytosol. Ammomnium proton dissociation, no gene assigned.

NO3 transport
- Nitrate [extracellular space] <-> Nitrate [cytosol]. Nitrate transport, extracellular, no gene assigned.

Biomass and maintenance functions
- ATP + H2O -> ADP + H+ + Phosphate in the cytosol. Nucleoside-triphosphatase (ATP) (EC 3.6.1.15, 3.6.1.3, 3.6.1.5, 3.6.1.8, 3.6.3.1, 3.6.3.10, 3.6.3.11, 3.6.3.12, 3.6.3.14, 3.6.3.15, 3.6.3.16, 3.6.3.17, 3.6.3.18, 3.6.3.19, 3.6.3.2, 3.6.3.20, 3.6.3.21, 3.6.3.22, 3.6.3.23, 3.6.3.24, 3.6.3.25, 3.6.3.26, 3.6.3.27, 3.6.3.28, 3.6.3.29, 3.6.3.3, 3.6.3.30, 3.6.3.31, 3.6.3.32, 3.6.3.33, 3.6.3.34, 3.6.3.35, 3.6.3.36, 3.6.3.37, 3.6.3.38, 3.6.3.39, 3.6.3.4, 3.6.3.40, 3.6.3.41, 3.6.3.42, 3.6.3.43, 3.6.3.44, 3.6.3.46, 3.6.3.47, 3.6.3.48, 3.6.3.49, 3.6.3.5, 3.6.3.50, 3.6.3.51, 3.6.3.52, 3.6.3.53, 3.6.3.54, 3.6.3.6, 3.6.3.7, 3.6.3.8, 3.6.3.9, 3.6.4.1, 3.6.4.10, 3.6.4.11, 3.6.4.12, 3.6.4.13, 3.6.4.2, 3.6.4.3, 3.6.4.4, 3.6.4.5, 3.6.4.6, 3.6.4.7, 3.6.4.8, 3.6.4.9), no gene assigned.
- ATP + H2O -> ADP + H+ + Phosphate in the cytosol. ATP maintenance requirement (EC 3.6.1.15, 3.6.1.3, 3.6.1.5), no gene assigned.

ORN transport
- ATP [cytosol] + H2O [cytosol] + Ornithine [extracellular space] -> ADP [cytosol] + H+ [cytosol] + Ornithine [cytosol] + Phosphate [cytosol]. Ornithine transport via ABC system (EC 3.6.3.21), no gene assigned.

Porphyrin and chlorophyll metabolism
- Dihydrosirohydrochlorin + NADP+ -> H+ + NADPH + Sirohydrochlorin in the cytosol. PC2DHG, no gene assigned.
- 2 Iron (Fe3+) + NADH -> 2 Fe2+ + H+ + NAD+ in the cytosol. Transferrin: NAD+ oxidoreductase, no gene assigned.

Gluconeogenesis
- H+ + Lipoamide + Pyruvate -> S-Acetyldihydrolipoamide + CO2 in the cytosol. Pyruvate dehydrogenase (lipoamide) (EC 1.2.4.1), no gene assigned.
- S-Acetyldihydrolipoamide + CoA <-> Acetyl-CoA + Dihydrolipoamide in the cytosol. Pyruvate dehydrogenase (dihydrolipoamide) reversible (EC 2.3.1.12, 2.3.1.168), no gene assigned.

Pyruvate metabolism/TCA Reactions
- Bicarbonate + Phosphoenolpyruvate -> Oxaloacetate + Phosphate in the cytosol. Phosphoenolpyruvate carboxylase, no gene assigned.

Glyoxylate Biosynthesis
- L 1 Pyrroline 3 hydroxy 5 carboxylate + H2O + H+ <-> L 4 Hydroxyglutamate semialdehyde in the cytosol. PHCHGS, no gene assigned.

Aromatic Compounds Degradation, Homogentisate pathway
- O2 + L-Phenylalanine + Tetrahydromonapterin -> Dihydromonapterin + H2O + L-Tyrosine in the cytosol. L Phenylalanine tetrahydrobiopterinoxygen oxidoreductase  Tetrahydromonapterin, no gene assigned.

CoA Biosynthesis
- D-4'-Phosphopantothenate + ATP + L-Cysteine -> N-((R)-4-Phosphopantothenoyl)-L-cysteine + AMP + H+ + Diphosphate in the cytosol. 4'-Phosphopantothenate:L-cysteine ligase (EC 6.3.2.5), no gene assigned.

Amino acid metabolism: Proline and Arginine metabolism
- 2-Oxoglutarate + O2 + L-Proline -> Trans 4 Hydroxy L proline + CO2 + Succinate in the cytosol. Prolyl 4-hydroxylase (EC 1.14.11.2), no gene assigned.

Translation
- Alpha-D-Ribose 5-phosphate + Uracil -> H2O + Pseudouridine 5 phosphate in the cytosol. Pseudouridylate synthase, no gene assigned.

Tetrahydrobiopterin
- 2-Amino-4-hydroxy-6-(erythro-1,2,3-trihydroxypropyl)dihydropteridine triphosphate -> 6-Pyruvoyl-5,6,7,8-tetrahydropterin + Inorganic triphosphate in the cytosol. 6-pyruvoyltetrahydropterin synthase (EC 4.2.3.12), no gene assigned.

Pyridoxine Metabolism
- 2 Hydrogen peroxide + Pyridoxamine -> 2 H2O + Ammonium + 0.5 O2 + Pyridoxal in the cytosol. Pyridoxal oxidase (EC 1.4.3.5), no gene assigned.

Raffinose Metabolism
- H2O + Raffinose -> D-Fructose + Melibiose in the cytosol. Raffinose hydrolyzing enzyme (EC 3.2.1.26), no gene assigned.

siderophore biosynthesis
- Isochorismate -> Pyruvate + Salicylate in the cytosol. Salicylate synthase (EC 4.2.99.21), no gene assigned.

Glycogen and sucrose metabolism
- D-Fructose 6-phosphate + UDPglucose -> H+ + Sucrose 6-phosphate + UDP in the cytosol. Sucrose phosphate synthase (EC 2.4.1.14), no gene assigned.
- H2O + Sucrose 6-phosphate -> Phosphate + Sucrose in the cytosol. Sucrose-phosphate phosphatase (EC 3.1.3.24), no gene assigned.

SUCC transport
- ATP [cytosol] + H2O [cytosol] + Succinate [extracellular space] -> ADP [cytosol] + H+ [cytosol] + Phosphate [cytosol] + Succinate [cytosol]. Succinate transport via ABC system, no gene assigned.

FUM transport
- Fumarate [extracellular space] + Succinate [cytosol] <-> Fumarate [cytosol] + Succinate [extracellular space]. Succinate:fumarate antiporter, no gene assigned.

MAL transport
- L-Malate [cytosol] + Succinate [extracellular space] <-> L-Malate [extracellular space] + Succinate [cytosol]. SUCMALt, no gene assigned.

SUC transport
- ATP [cytosol] + H2O [cytosol] + Sucrose [extracellular space] -> ADP [cytosol] + H+ [cytosol] + Phosphate [cytosol] + Sucrose [cytosol]. Sucrose transport in via ABC transport, no gene assigned.

Sulfur Cysteine and methionine metabolism
- 6 Reduced ferredoxin + 8 H+ + Sulfite -> 6 Oxidized ferredoxin + 3 H2O + Hydrogen sulfide in the cytosol. Ferredoxin-sulfite reductase (EC 1.8.7.1), no gene assigned.

Thiamin Biosynthesis
- L-Cysteine + 1-deoxy-D-xylulose + L-Tyrosine -> 4-Hydroxy-benzyl alcohol + 4-Methyl-5-(2-hydroxyethyl)-thiazole + CO2 + H2O + 2 H+ + Ammonium + Pyruvate in the cytosol. THZSN, no gene assigned.

Nucleotide interconversion
- DUMP + Reduced FMN + 5,10-Methylenetetrahydrofolate -> DTMP + FMN C17H19N4O9P + 5,6,7,8-Tetrahydrofolate in the cytosol. TMDSf (EC 2.1.1.45), no gene assigned.

Aminosugar metabolism
- H2O + UDP-N-acetyl-D-glucosamine <-> N-Acetyl-D-mannosamine + H+ + UDP in the cytosol. UDP-N-acetyl-D-glucosamine 2-epimerase (Hydrolysis) (EC 3.2.1.183, 5.1.3.14, 5.1.3.7), no gene assigned.
- UDP-N-acetyl-D-glucosamine <-> UDP-N-acetyl-D-galactosamine in the cytosol. UDP-N-acetylglucosamine 4-epimerase (EC 5.1.3.2, 5.1.3.7), no gene assigned.

Amino sugar and nucleotide sugar metabolism
- H+ + NADH + UDP-N-acetyl-3-O-(1-carboxyvinyl)-D-glucosamine -> NAD+ + UDP-N-acetylmuramate in the cytosol. UAGHD, no gene assigned.

Peptidoglycan Metabolism
- Undecaprenyl-diphospho-N-acetylmuramoyl-L-alanyl-gamma-D-glutamyl-L-lysyl-D-alanyl-D-alanine + UDP-N-acetyl-D-glucosamine -> H+ + Undecaprenyl-diphospho-N-acetylmuramoyl-(N-acetylglucosamine)-L-alanyl-gamma-D-glutamyl-L-lysyl-D-alanyl-D-alanine + UDP in the cytosol. UDP-N-acetylglucosamine-N-acetylmuramyl-(pentapeptide)pyrophosphoryl-undecaprenol N-acetylglucosamine transferase (EC 2.4.1.227), no gene assigned.

Lipopolysaccharide biosynthesis
- H2O + UDP-2,3-bis(3-hydroxytetradecanoyl)glucosamine -> 2 H+ + 2,3-Bis(3-hydroxytetradecanoyl)-beta-D-glucosaminyl 1-phosphate + UMP in the cytosol. UDDH23, no gene assigned.

UREA CYCLE
- H2O + 2 H+ + Urea -> CO2 + 2 Ammonium in the cytosol. Urease (EC 3.5.1.5), no gene assigned.